One subsystem of CA (cumbof/muODE), a genome-scale metabolic model of an organism or community that the file does not name: 9 reactions and 2 genes.

1. (3R)-3-Hydroxyacyl-CoA:NADP+ oxidoreductase, EC 1.1.1.36
   NADP + (R)-3-Hydroxyacyl-CoA <=> H+ + NADPH + 3-Oxoacyl-CoA  (cytosol)

2. 3_Hydroxybutyryl_CoA_reductase, EC 1.1.1.36
   NAD + M_3_Hydroxybutyryl_CoA <=> 2 H+ + NADH + Acetoacetyl-CoA  (cytosol)
   Genes: AAVN02000003_1_46 or AAVN02000007_1_64

3. (R)-3-Hydroxybutanoyl-CoA:NADP+ oxidoreductase, EC 1.1.1.36
   H+ + NADPH + Acetoacetyl-CoA => NADP + (R)-3-Hydroxybutanoyl-CoA  (cytosol)
   Genes: AAVN02000003_1_46 or AAVN02000007_1_64

4. (S)-3-Hydroxybutanoyl-CoA:NADP+ oxidoreductase, EC 1.1.1.36
   2 H+ + NADPH + Acetoacetyl-CoA => NADP + 3-Hydroxybutanoyl-CoA  (cytosol)
   Genes: AAVN02000003_1_46 or AAVN02000007_1_64

5. (3R)-3-Hydroxyacyl-CoA:NADP+ oxidoreductase, EC 1.1.1.36
   H+ + NADPH + 3-Oxodecanoyl-CoA <=> NADP + (R)-Hydroxydecanoyl-CoA  (cytosol)
   Genes: AAVN02000003_1_46 or AAVN02000007_1_64

6. (R)-Hydroxyacyl-CoA:NADP oxidoreductase, EC 1.1.1.36
   H+ + NADPH + 3-Oxododecanoyl-CoA <=> NADP + (R)-3-Hydroxydodecanoyl-CoA  (cytosol)
   Genes: AAVN02000003_1_46 or AAVN02000007_1_64

7. (3R)-3-Hydroxyacyl-CoA:NADP+ oxidoreductase, EC 1.1.1.36
   H+ + NADPH + 3-Oxotetradecanoyl-CoA <=> NADP + (R)-3-hydroxytetradecanoyl-coa  (cytosol)
   Genes: AAVN02000003_1_46 or AAVN02000007_1_64

8. (3R)-3-Hydroxyacyl-CoA:NADP+ oxidoreductase, EC 1.1.1.36
   H+ + NADPH + 3-Oxohexanoyl-CoA <=> NADP + (R)-Hydroxyhexanoyl-CoA  (cytosol)
   Genes: AAVN02000003_1_46 or AAVN02000007_1_64

9. (3R)-3-Hydroxyacyl-CoA:NADP+ oxidoreductase, EC 1.1.1.36
   H+ + NADPH + 3-Oxooctanoyl-CoA <=> NADP + (R)-Hydroxyoctanoyl-CoA  (cytosol)
   Genes: AAVN02000003_1_46 or AAVN02000007_1_64

Genes: AAVN02000003_1_46, AAVN02000007_1_64

Subsystem: 4-oxopentanoate degradation